One subsystem of Genome-scale model of Yarrowia lipolytica W29 (yhong075-sketch/iyali26_gem), a genome-scale metabolic model of Yarrowia lipolytica: 13 reactions and 13 genes.

1. deoxyribokinase, EC 2.7.1.15
   ATP + 2-deoxy-D-ribose -> ADP + 2-deoxy-D-ribose 5-phosphate  (cytoplasm)
   Genes: YALI1_B19576g
   MetaNetX MNXR175722

2. ribokinase, EC 2.7.1.15
   ATP + D-ribose -> ADP + ribose-5-phosphate  (cytoplasm)
   Genes: YALI1_B19576g
   MetaNetX MNXR175722

3. ribose-5-phosphate isomerase, EC 5.3.1.6
   D-ribulose 5-phosphate <-> ribose-5-phosphate  (cytoplasm)
   Genes: COBRAProtein609 or COBRAProtein610
   KEGG R01056; MetaNetX MNXR189850

4. transketolase 1, EC 2.2.1.1
   ribose-5-phosphate + D-xylulose 5-phosphate <-> glyceraldehyde 3-phosphate + sedoheptulose 7-phosphate + 2 H+_p+1  (cytoplasm)
   Genes: COBRAProtein646 or YALI1_D02625g
   MetaNetX MNXR104868

5. transketolase 2, EC 2.2.1.1
   D-erythrose 4-phosphate + D-xylulose 5-phosphate <-> D-fructose 6-phosphate + glyceraldehyde 3-phosphate + 4 H+_p+1  (cytoplasm)
   Genes: COBRAProtein646 or YALI1_D02625g
   MetaNetX MNXR146555

6. ATP:D-Gluconate 6-phosphotransferase, EC 2.7.1.12
   ATP + D-gluconate + H+_p+1 -> ADP + 6-phospho-D-gluconate  (cytoplasm)
   Genes: YALI1_F11199g
   Rhea 19433, 19434; KEGG R01737; MetaNetX MNXR100390

7. phosphogluconate dehydrogenase, EC 1.1.1.44
   NADP(+)_C21H28N7O17P3 + 6-phospho-D-gluconate -> NADPH + carbon dioxide + D-ribulose 5-phosphate + H+_p+1  (cytoplasm)
   Genes: YALI1_B20462g
   Rhea 10116, 10117; KEGG R01528; MetaNetX MNXR100389

8. D-Gluconate:NADP+ 5-oxidoreductase, EC 1.1.1.-, 1.1.1.69
   H+_p+1 + NADPH + 5-Keto-D-Gluconic Acid -> NADP(+)_C21H28N7O17P3 + D-gluconate  (cytoplasm)
   Rhea 23936, 23937; KEGG R01740; MetaNetX MNXR95065

9. glucose 6-phosphate dehydrogenase, EC 1.1.1.49, 1.1.1.47, 1.1.1.363
   NADP(+)_C21H28N7O17P3 + D-glucose 6-phosphate -> H+_p+1 + NADPH + 6-O-phosphono-D-glucono-1,5-lactone  (cytoplasm)
   Genes: COBRAProtein359
   Rhea 15841, 15842; KEGG R00835; MetaNetX MNXR192434

10. 6-phosphogluconolactonase, EC 3.1.1.31
   H2O + 6-O-phosphono-D-glucono-1,5-lactone -> 6-phospho-D-gluconate  (cytoplasm)
   Genes: YALI1_C26276g or COBRAProtein70
   Rhea 12556, 12557; KEGG R02035; MetaNetX MNXR188641

11. ribulose 5-phosphate 3-epimerase, EC 5.1.3.1
   D-ribulose 5-phosphate <-> D-xylulose 5-phosphate  (cytoplasm)
   Genes: YALI1_C16621g
   Rhea 13677, 13678; KEGG R01529; MetaNetX MNXR104083

12. transaldolase, EC 2.2.1.2
   glyceraldehyde 3-phosphate + sedoheptulose 7-phosphate <-> D-erythrose 4-phosphate + D-fructose 6-phosphate  (cytoplasm)
   Genes: YALI1_F20914g
   Rhea 17053, 17054; KEGG R01827, R08575; MetaNetX MNXR112107

13. phosphofructokinase (s7p), EC 2.7.1.11
   ATP + sedoheptulose 7-phosphate -> ADP + sedoheptulose 1,7-bisphosphate  (cytoplasm)
   Genes: COBRAProtein563
   Rhea 31443, 31444; KEGG R01843; MetaNetX MNXR145949

Subsystem: Pentose phosphate pathway